A KEGG organism pathway
Organism: Acetobacter pasteurianus IFO 3283-26 (Prokaryotes > Bacteria > Alphaproteobacteria > Acetobacter)
Projected from a reference pathway through KEGG orthologs, so not all of it need apply to this organism.
Only part of this genome's gene assignments is listed here.

Reactions
Lactoyl-CoA => (S)-Lactate. Lactoyl-CoA + Acetate <=> (S)-Lactate + Acetyl-CoA (R05508, EC 2.8.3.1). Catalysed by propionate CoA-transferase: APA26_05650.
Phenylacetaldehyde => Phenylacetic acid. Phenylacetaldehyde + NAD+ + H2O <=> Phenylacetic acid + NADH + H+ (R02536, EC 1.2.1.39). Catalysed by phenylacetaldehyde dehydrogenase: APA26_22090.
Phenylacetonitrile => Phenylacetic acid. Phenylacetonitrile + 2 H2O <=> Phenylacetic acid + Ammonia (R07855, EC 3.5.5.1). Catalysed by nitrilase: APA26_41660.

The pathway described above: Styrene degradation - Acetobacter pasteurianus IFO 3283-26
KEGG pathway apx00643
Class: Metabolism > Xenobiotics biodegradation and metabolism
